Cardiolipin Biosynthesis CL(a-13:0/i-14:0/18:2(9Z,11Z)/a-25:0) (SMP0045903, PW046809)

Organism: Homo sapiens
Category: Disease

Description:
Cardiolipin (CL) is an important component of the inner mitochondrial membrane where it constitutes about 20% of the total lipid composition. It is essential for the optimal function of numerous enzymes that are involved in mitochondrial energy metabolism. (Wikipedia) Cardiolipin biosynthesis occurs mainly in the mitochondria, but there also exists an alternative synthesis route for CDP-diacylglycerol that takes place in the endoplasmic reticulum. This second route may supplement this pathway. All membrane-localized enzymes are coloured dark green in the image. First, dihydroxyacetone phosphate (or glycerone phosphate) from glycolysis is used by the cytosolic enzyme glycerol-3-phosphate dehydrogenase [NAD(+)] to synthesize sn-glycerol 3-phosphate. Second, the mitochondrial outer membrane enzyme glycerol-3-phosphate acyltransferase esterifies an acyl-group to the sn-1 position of sn-glycerol 3-phosphate to form 1-acyl-sn-glycerol 3-phosphate (lysophosphatidic acid or LPA). Third, the enzyme 1-acyl-sn-glycerol-3-phosphate acyltransferase converts LPA into phosphatidic acid (PA or 1,2-diacyl-sn-glycerol 3-phosphate) by esterifying an acyl-group to the sn-2 position of the glycerol backbone. PA is then transferred to the inner mitochondrial membrane to continue cardiolipin synthesis. Fourth, magnesium-dependent phosphatidate cytidylyltransferase catalyzes the conversion of PA into CDP-diacylglycerol. Fifth, CDP-diacylglycerol--glycerol-3-phosphate 3-phosphatidyltransferase synthesizes phosphatidylglycerophosphate (PGP). Sixth, phosphatidylglycerophosphatase and protein-tyrosine phosphatase dephosphorylates PGP to form phosphatidylglycerol (PG). Last, cardiolipin synthase catalyzes the synthesis of cardiolipin by transferring a phosphatidyl group from a second CDP-diacylglycerol to PG. It requires a divalent metal cation cofactor. Newly synthesized cardiolipins undergo remodeling, a process carried out by the enzyme tafazzin. A mutated tafazzin gene disrupts this post-synthetic remodeling and causes Barth syndrome (BTHS), an X-linked human disease (PMID: 16973164). BTHS patients seem to lack acyl specificity and consequently, many potential cardiolipin species can exist (PMID: 16226238).

Proteins:
Phosphatidate cytidylyltransferase 2 (CDS2, O95674); Cardiolipin synthase (CRLS1, Q9UJA2); CDP-diacylglycerol--glycerol-3-phosphate 3-phosphatidyltransferase, mitochondrial (PGS1, Q32NB8); Glycerol-3-phosphate acyltransferase 1, mitochondrial (GPAM, Q9HCL2); Glycerol-3-phosphate dehydrogenase [NAD(+)], cytoplasmic (GPD1, P21695); Phosphatidylglycerophosphatase and protein-tyrosine phosphatase 1 (PTPMT1, Q8WUK0); 1-acyl-sn-glycerol-3-phosphate acyltransferase epsilon (AGPAT5, Q9NUQ2)

Metabolites:
Anteisotridecanoyl-CoA; CDP-DG(18:2(9Z,11Z)/a-25:0); CDP-DG(a-13:0/i-14:0); CL(a-13:0/i-14:0/18:2(9Z,11Z)/a-25:0); Coenzyme A; Cytidine monophosphate; Cytidine triphosphate; Dihydroxyacetone phosphate; Glycerol 3-phosphate; Hydrogen Ion; Isotetradecanoyl-CoA; LPA(a-13:0/0:0); NAD; NADH; PA(a-13:0/i-14:0); PG(a-13:0/i-14:0); PGP(a-13:0/i-14:0); Phosphate; Pyrophosphate; Water

Reactions and transport:
1. NADH + Dihydroxyacetone phosphate + Hydrogen Ion => NAD + Glycerol 3-phosphate; enzyme: Glycerol-3-phosphate dehydrogenase [NAD(+)], cytoplasmic (GPD1)
2. Anteisotridecanoyl-CoA + Glycerol 3-phosphate => Coenzyme A + LPA(a-13:0/0:0); enzyme: Glycerol-3-phosphate acyltransferase 1, mitochondrial (GPAM)
3. LPA(a-13:0/0:0) + Isotetradecanoyl-CoA => Coenzyme A + PA(a-13:0/i-14:0); enzyme: 1-acyl-sn-glycerol-3-phosphate acyltransferase epsilon (AGPAT5)
4. Cytidine triphosphate + PA(a-13:0/i-14:0) => CDP-DG(a-13:0/i-14:0) + Pyrophosphate; enzyme: Phosphatidate cytidylyltransferase 2 (CDS2); EC 2.7.7.41
5. CDP-DG(a-13:0/i-14:0) + Glycerol 3-phosphate => Cytidine monophosphate + PGP(a-13:0/i-14:0); enzyme: CDP-diacylglycerol--glycerol-3-phosphate 3-phosphatidyltransferase, mitochondrial (PGS1); EC 2.7.8.5
6. Water + PGP(a-13:0/i-14:0) => PG(a-13:0/i-14:0) + Phosphate; enzyme: Phosphatidylglycerophosphatase and protein-tyrosine phosphatase 1 (PTPMT1)
7. CDP-DG(18:2(9Z,11Z)/a-25:0) + PG(a-13:0/i-14:0) => Cytidine monophosphate + CL(a-13:0/i-14:0/18:2(9Z,11Z)/a-25:0); enzyme: Cardiolipin synthase (CRLS1)

Linked pathways:
Glycolysis via Dihydroxyacetone phosphate

References:
PMID 16678169, PMID 21173190, PMID 22409430, PMID 18238778, PMID 16460752, PMID 24549054, PMID 7772607, PMID 14702039, PMID 17974005